Valine, leucine and isoleucine degradation in an organism or community that the file does not name
Subsystem of target_model_Cluster30_nrps (kaist-sbml/gem), a genome-scale metabolic model of an organism or community that the file does not name. It holds 4 reactions and 7 genes.

- trans-2-Methylbut-2-enoyl-CoA + H2O <-> (S)-3-Hydroxy-2-methylbutyryl-CoA in the cytoplasm. (2S,3S)-3-Hydroxy-2-methylbutanoyl-CoA hydro-liase, encoded by SAP1_RS07250 or SAP1_RS12150 or SAP1_RS37175 or SAP1_RS06730 or SAP1_RS32015 or SAP1_RS04095.
- H2O + 2-Methylprop-2-enoyl-CoA <-> (S)-3-Hydroxyisobutyryl-CoA in the cytoplasm. (S)-3-Hydroxyisobutyryl-CoA hydro-lyase, encoded by SAP1_RS07250 or SAP1_RS12150 or SAP1_RS37175 or SAP1_RS06730 or SAP1_RS32015 or SAP1_RS04095.
- H2O + 3-Methylbut-2-enoyl-CoA <-> 3-Hydroxyisovaleryl-CoA in the cytoplasm. 3-hydroxyisovaleryl-CoA hydro-lyase, encoded by SAP1_RS07250 or SAP1_RS12150 or SAP1_RS37175 or SAP1_RS06730 or SAP1_RS32015 or SAP1_RS04095.
- 2-Methyl-3-acetoacetyl-CoA + CoA <-> Propanoyl-CoA + Acetyl-CoA in the cytoplasm. acetyl-CoA:propanoyl-CoA 2-C-acetyltransferase;, encoded by SAP1_RS06715.